Reactions with no subsystem in an organism or community that the file does not name (part 6 of 11)
Subsystem of allWorkspace (diCenzo-Lab/011_2023_Soybean_FBA), a genome-scale metabolic model of an organism or community that the file does not name. It holds 1459 reactions and 5189 genes.

637. Root R RXN-1104 c (Root_MNXR108123_c)
   Root_CPD-676 + Root_S-ADENOSYLMETHIONINE => Root_ADENOSYL-HOMO-CYS + Root_FERULIC-ACID + Root_PROTON  (cytosol)
   Genes: Root_GN7V-52298 or Root_GN7V-57677 or Root_GN7V-51392 or Root_GN7V-49472 or Root_GN7V-59056 or Root_GN7V-61268 or Root_GN7V-49149 or Root_GN7V-52711 or Root_GN7V-47516 or Root_GN7V-62489 or Root_GN7V-63765 or Root_GN7V-61761 or Root_GN7V-49716 or Root_GN7V-60969 or Root_GN7V-56670

638. Root R RXN-1143 c (Root_MNXR110363_c)
   Root_5-HYDROXY-CONIFERALDEHYDE + Root_S-ADENOSYLMETHIONINE => Root_ADENOSYL-HOMO-CYS + Root_PROTON + Root_SINAPALDEHYDE  (cytosol)

639. Root R UGD-RXN c (Root_MNXR152121_c)
   Root_CPD-12575 + 2 Root_NAD + Root_WATER => 2 Root_NADH + 3 Root_PROTON + Root_UDP-GLUCURONATE  (cytosol)
   Genes: Root_GN7V-43260 or Root_GN7V-43574 or Root_GN7V-44081 or Root_GN7V-44993 or Root_GN7V-48422 or Root_GN7V-51057 or Root_GN7V-56065 or Root_GN7V-56393 or Root_GN7V-58857 or Root_GN7V-61925

640. Root R UDP-GLUCURONATE-4-EPIMERASE-RXN c (Root_MNXR105084_c)
   Root_UDP-GLUCURONATE => Root_UDP-D-GALACTURONATE  (cytosol)
   Genes: Root_GN7V-44136 or Root_GN7V-44440 or Root_GN7V-46986 or Root_GN7V-48449 or Root_GN7V-50963 or Root_GN7V-54147 or Root_GN7V-54528 or Root_GN7V-55151 or Root_GN7V-57175 or Root_GN7V-59747 or Root_GN7V-62832

641. TRN_WATER
   Root_WATER => Nodule_MNXM2  (cytosol)

642. Nodule R RXN66-3 c (Nodule_MNXR95749_c)
   Nodule_MNXM2 + Nodule_MNXM75 + Nodule_NAD => Nodule_ACET + 2 Nodule_MNXM1 + Nodule_NADH  (cytosol)
   Genes: Nodule_GN7V-51587 or Nodule_GN7V-49137

643. Root R ADENPRIBOSYLTRAN-RXN c (Root_MNXR95482_c)
   Root_ADENINE + Root_PRPP => Root_AMP + Root_PPI  (cytosol)
   Genes: Root_GN7V-58410 or Root_GN7V-58369 or Root_GN7V-57701 or Root_GN7V-63208 or Root_GN7V-44091 or Root_GN7V-61966 or Root_GN7V-46845 or Root_GN7V-60599 or Root_GN7V-59032 or Root_GN7V-59403 or Root_GN7V-41294 or Root_GN7V-65785 or Root_GN7V-65867 or Root_GN7V-67018

644. Root R UDPREDUCT-RXN c (Root_MNXR146334_c)
   Root_Red-Thioredoxin + Root_UDP => Root_DUDP + Root_Ox-Thioredoxin + Root_WATER  (cytosol)

645. Root R DUDPKIN-RXN c (Root_MNXR101938_c)
   Root_ATP + Root_DUDP => Root_ADP + Root_DUTP  (cytosol)
   Genes: Root_GN7V-45814 or Root_GN7V-63860

646. TRS_ALLANTOATE
   0.25 Leave_ATP + Root_ALLANTOATE + 0.25 Root_ATP => 0.25 Leave_ADP + Leave_ALLANTOATE + 0.25 Leave_PROTON + 0.25 Leave_Pi + 0.25 Root_ADP + 0.25 Root_PROTON + 0.25 Root_Pi  (cytosol)

647. Leave R ALLANTOICASE-RXN c (Leave_MNXR95767_c)
   Leave_ALLANTOATE + Leave_WATER => Leave_CPD-1091 + Leave_UREA  (cytosol)

648. TSR_ALLANTOATE
   Leave_ALLANTOATE + 0.25 Leave_ATP + 0.25 Root_ATP => 0.25 Leave_ADP + 0.25 Leave_PROTON + 0.25 Leave_Pi + 0.25 Root_ADP + Root_ALLANTOATE + 0.25 Root_PROTON + 0.25 Root_Pi  (cytosol)

649. Root R R147-RXN c (Root_MNXR95227_c)
   Root_CPD-85 + Root_OXYGEN-MOLECULE => Root_CPD-479 + Root_FORMATE + Root_PROTON  (cytosol)
   Genes: Root_GN7V-58414 or Root_GN7V-62057 or Root_GN7V-43457 or Root_GN7V-46096 or Root_GN7V-53498

650. Root R RXN-15650 c (Root_MNXR119519_c)
   Root_2-KETO-GLUTARAMATE + Root_MET <=> Root_CPD-479 + Root_GLN  (cytosol)
   Genes: Root_GN7V-50389 or Root_GN7V-56211 or Root_GN7V-43823 or Root_GN7V-42211 or Root_GN7V-47986

651. TRS_GLN
   0.25 Leave_ATP + 0.25 Root_ATP + Root_GLN => 0.25 Leave_ADP + Leave_GLN + 0.25 Leave_PROTON + 0.25 Leave_Pi + 0.25 Root_ADP + 0.25 Root_PROTON + 0.25 Root_Pi  (cytosol)

652. Leave R GLUTAMINE--TRNA-LIGASE-RXN c (Leave_MNXR115929_c)
   Leave_ATP + Leave_GLN-tRNAs + Leave_GLN => Leave_AMP + Leave_Charged-GLN-tRNAs + Leave_PPI  (cytosol)
   Genes: Leave_GN7V-42398 or Leave_GN7V-49021 or Leave_GN7V-50353 or Leave_GN7V-58108

653. Leave R RXN-15650 c (Leave_MNXR119519_c)
   Leave_2-KETO-GLUTARAMATE + Leave_MET <=> Leave_CPD-479 + Leave_GLN  (cytosol)
   Genes: Leave_GN7V-50389 or Leave_GN7V-56211 or Leave_GN7V-43823 or Leave_GN7V-42211 or Leave_GN7V-47986

654. TSR_GLN
   0.25 Leave_ATP + Leave_GLN + 0.25 Root_ATP => 0.25 Leave_ADP + 0.25 Leave_PROTON + 0.25 Leave_Pi + 0.25 Root_ADP + Root_GLN + 0.25 Root_PROTON + 0.25 Root_Pi  (cytosol)

655. Root R GLUTAMINE--TRNA-LIGASE-RXN c (Root_MNXR115929_c)
   Root_ATP + Root_GLN-tRNAs + Root_GLN => Root_AMP + Root_Charged-GLN-tRNAs + Root_PPI  (cytosol)
   Genes: Root_GN7V-42398 or Root_GN7V-49021 or Root_GN7V-50353 or Root_GN7V-58108

656. TRN_GLN
   0.25 Nodule_ATP + 0.25 Root_ATP + Root_GLN => 0.25 Nodule_ADP + 0.25 Nodule_MNXM1 + Nodule_MNXM37 + 0.25 Nodule_MNXM9 + 0.25 Root_ADP + 0.25 Root_PROTON + 0.25 Root_Pi  (cytosol)

657. Root R RIB5PISOM-RXN c (Root_MNXR146354_c)
   Root_RIBOSE-5P <=> Root_RIBULOSE-5P  (cytosol)
   Genes: Root_GN7V-65029 or Root_GN7V-65221 or Root_GN7V-65586 or Root_GN7V-44832 or Root_GN7V-49691 or Root_GN7V-49897 or Root_GN7V-51962 or Root_GN7V-57111

658. Root R RIBULP3EPIM-RXN c (Root_MNXR104083_c)
   Root_RIBULOSE-5P <=> Root_XYLULOSE-5-PHOSPHATE  (cytosol)
   Genes: Root_GN7V-41309 or Root_GN7V-41776 or Root_GN7V-44965 or Root_GN7V-61836

659. Nodule R F16ALDOLASE-RXN c (Nodule_MNXR153520_c)
   Nodule_FRUCTOSE-16-DIPHOSPHATE <=> Nodule_DIHYDROXY-ACETONE-PHOSPHATE + Nodule_GAP  (cytosol)
   Genes: Nodule_GN7V-56214 or Nodule_GN7V-52776

660. Nodule R TRIOSEPISOMERIZATION-RXN c (Nodule_MNXR146574_c)
   Nodule_GAP <=> Nodule_DIHYDROXY-ACETONE-PHOSPHATE  (cytosol)
   Genes: Nodule_GN7V-41195

661. Nodule R NAD-KIN-RXN c (Nodule_MNXR101882_c)
   Nodule_ATP + Nodule_NAD => Nodule_ADP + Nodule_MNXM1 + Nodule_NADP  (cytosol)
   Genes: Nodule_GN7V-61303

662. Nodule R PRPPSYN-RXN c (Nodule_MNXR146142_c)
   Nodule_ATP + Nodule_RIBOSE-5P => Nodule_AMP + Nodule_MNXM1 + Nodule_PRPP  (cytosol)
   Genes: Nodule_GN7V-49448

663. Nodule R RIBOKIN-RXN c (Nodule_MNXR146236_c)
   Nodule_ATP + Nodule_CPD-10330 => Nodule_ADP + Nodule_CPD-15318 + Nodule_MNXM1  (cytosol)
   Genes: Nodule_GN7V-59726

664. Nodule R RXN-14997 c (Nodule_MNXR140506_c)
   Nodule_CPD-15318 <=> Nodule_CPD-15895  (cytosol)

665. Nodule R RXN-15346 c (Nodule_MNXR140542_c)
   Nodule_CPD-16551 <=> Nodule_CPD-15895  (cytosol)

666. Nodule R RXN-15345 c (Nodule_MNXR119299_c)
   Nodule_CPD-15318 <=> Nodule_CPD-16551  (cytosol)

667. Nodule R RIOBOSE-5P c (Nodule_RIOBOSE-5P_c)
   Nodule_CPD-15318 <=> Nodule_RIBOSE-5P  (cytosol)

668. Nodule R Pi tx (Nodule_Pi_tx)
   0.25 Nodule_ATP => 0.25 Nodule_ADP + 0.25 Nodule_MNXM1 + 1.25 Nodule_MNXM9  (cytosol)

669. Nodule R SO4 tx (Nodule_SO4_tx)
   0.25 Nodule_ATP => 0.25 Nodule_ADP + 0.25 Nodule_MNXM1 + Nodule_MNXM58 + 0.25 Nodule_MNXM9  (cytosol)

670. TRN_L-ASPARTATE
   0.25 Nodule_ATP + 0.25 Root_ATP + Root_L-ASPARTATE => 0.25 Nodule_ADP + 0.25 Nodule_MNXM1 + Nodule_MNXM42 + 0.25 Nodule_MNXM9 + 0.25 Root_ADP + 0.25 Root_PROTON + 0.25 Root_Pi  (cytosol)

671. TRN_SULFATE
   0.25 Nodule_ATP + 0.25 Root_ATP + Root_SULFATE => 0.25 Nodule_ADP + 0.25 Nodule_MNXM1 + Nodule_MNXM58 + 0.25 Nodule_MNXM9 + 0.25 Root_ADP + 0.25 Root_PROTON + 0.25 Root_Pi  (cytosol)

672. TRN_SER
   0.25 Nodule_ATP + 0.25 Root_ATP + Root_SER => 0.25 Nodule_ADP + 0.25 Nodule_MNXM1 + Nodule_MNXM53 + 0.25 Nodule_MNXM9 + 0.25 Root_ADP + 0.25 Root_PROTON + 0.25 Root_Pi  (cytosol)

673. Nodule R 4.3.1.17-RXN c (Nodule_MNXR146412_c)
   Nodule_MNXM53 => Nodule_MNXM15 + Nodule_MNXM23  (cytosol)
   Genes: Nodule_GN7V-64301

674. Nodule R 5.1.1.18-RXN c (Nodule_MNXR104348_c)
   Nodule_MNXM53 => Nodule_D-SERINE  (cytosol)
   Genes: Nodule_GN7V-64301

675. Nodule R DSERDEAM-RXN c (Nodule_MNXR104338_c)
   Nodule_D-SERINE => Nodule_MNXM15 + Nodule_MNXM23  (cytosol)
   Genes: Nodule_GN7V-64301

676. TRN_GLY
   0.25 Nodule_ATP + 0.25 Root_ATP + Root_GLY => 0.25 Nodule_ADP + 0.25 Nodule_MNXM1 + 0.25 Nodule_MNXM9 + 0.25 Root_ADP + 0.25 Root_PROTON + 0.25 Root_Pi  (cytosol)

677. TRN_VAL
   0.25 Nodule_ATP + 0.25 Root_ATP + Root_VAL => 0.25 Nodule_ADP + Nodule_MNXM199 + 0.25 Nodule_MNXM1 + 0.25 Nodule_MNXM9 + 0.25 Root_ADP + 0.25 Root_PROTON + 0.25 Root_Pi  (cytosol)

678. TRN_ILE
   0.25 Nodule_ATP + 0.25 Root_ATP + Root_ILE => 0.25 Nodule_ADP + 0.25 Nodule_MNXM1 + Nodule_MNXM231 + 0.25 Nodule_MNXM9 + 0.25 Root_ADP + 0.25 Root_PROTON + 0.25 Root_Pi  (cytosol)

679. TRN_LEU
   0.25 Nodule_ATP + 0.25 Root_ATP + Root_LEU => 0.25 Nodule_ADP + Nodule_MNXM140 + 0.25 Nodule_MNXM1 + 0.25 Nodule_MNXM9 + 0.25 Root_ADP + 0.25 Root_PROTON + 0.25 Root_Pi  (cytosol)

680. TRN_LYS
   0.25 Nodule_ATP + 0.25 Root_ATP + Root_LYS => 0.25 Nodule_ADP + 0.25 Nodule_MNXM1 + Nodule_MNXM78 + 0.25 Nodule_MNXM9 + 0.25 Root_ADP + 0.25 Root_PROTON + 0.25 Root_Pi  (cytosol)

681. TRN_ARG
   0.25 Nodule_ATP + Root_ARG + 0.25 Root_ATP => 0.25 Nodule_ADP + 0.25 Nodule_MNXM1 + Nodule_MNXM70 + 0.25 Nodule_MNXM9 + 0.25 Root_ADP + 0.25 Root_PROTON + 0.25 Root_Pi  (cytosol)

682. TRN_HIS
   0.25 Nodule_ATP + 0.25 Root_ATP + Root_HIS => 0.25 Nodule_ADP + 0.25 Nodule_MNXM1 + 0.25 Nodule_MNXM9 + 0.25 Root_ADP + 0.25 Root_PROTON + 0.25 Root_Pi  (cytosol)

683. TNR_ALLANTOATE
   Nodule_ALLANTOATE + 0.25 Nodule_ATP + 0.25 Root_ATP => 0.25 Nodule_ADP + 0.25 Nodule_MNXM1 + 0.25 Nodule_MNXM9 + 0.25 Root_ADP + Root_ALLANTOATE + 0.25 Root_PROTON + 0.25 Root_Pi  (cytosol)

684. TRN_THR
   0.25 Nodule_ATP + 0.25 Root_ATP + Root_THR => 0.25 Nodule_ADP + 0.25 Nodule_MNXM1 + 0.25 Nodule_MNXM9 + Nodule_THR + 0.25 Root_ADP + 0.25 Root_PROTON + 0.25 Root_Pi  (cytosol)

685. Nodule R RXN-15122 c (Nodule_MNXR119155_c)
   Nodule_THR => Nodule_CPD-15056 + Nodule_MNXM1 + Nodule_MNXM2  (cytosol)

686. Nodule R RXN-15121 c (Nodule_MNXR114401_c)
   Nodule_CPD-15056 => Nodule_CPD-16013  (cytosol)

687. Nodule R MNXM1026 xt (Nodule_MNXM1026_xt)
   0.25 Nodule_ATP => 0.25 Nodule_ADP + Nodule_MNXM1026 + 0.25 Nodule_MNXM1 + 0.25 Nodule_MNXM9  (cytosol)

688. Nodule R MNXM111 xt (Nodule_MNXM111_xt)
   0.25 Nodule_ATP => 0.25 Nodule_ADP + Nodule_MNXM111 + 0.25 Nodule_MNXM1 + 0.25 Nodule_MNXM9  (cytosol)

689. Nodule R PEPCARBOX-RXN c (Nodule_MNXR116110_c)
   Nodule_MNXM60 + Nodule_MNXM73 => Nodule_MNXM9 + Nodule OXALACETIC ACID  (cytosol)
   Genes: Nodule_GN7V-61034

690. Root R MALEYLACETOACETATE-ISOMERASE-RXN c (Root_MNXR101325_c)
   Root_4-MALEYL-ACETOACETATE => Root_4-FUMARYL-ACETOACETATE  (cytosol)

691. TRS_L-ASPARTATE
   0.25 Leave_ATP + 0.25 Root_ATP + Root_L-ASPARTATE => 0.25 Leave_ADP + Leave_L-ASPARTATE + 0.25 Leave_PROTON + 0.25 Leave_Pi + 0.25 Root_ADP + 0.25 Root_PROTON + 0.25 Root_Pi  (cytosol)

692. Leave R ARGSUCCINSYN-RXN c (Leave_MNXR138060_c)
   Leave_ATP + Leave_L-ASPARTATE + Leave_L-CITRULLINE => Leave_AMP + Leave_L-ARGININO-SUCCINATE + Leave_PPI + Leave_PROTON  (cytosol)
   Genes: Leave_GN7V-50604 or Leave_GN7V-61864 or Leave_GN7V-42838 or Leave_GN7V-62794 or Leave_GN7V-42230 or Leave_GN7V-65644

693. Leave R ARGSUCCINLYA-RXN c (Leave_MNXR138059_c)
   Leave_L-ARGININO-SUCCINATE => Leave_ARG + Leave_FUM  (cytosol)
   Genes: Leave_GN7V-52935 or Leave_GN7V-62180

694. TSR_ARG
   Leave_ARG + 0.25 Leave_ATP + 0.25 Root_ATP => 0.25 Leave_ADP + 0.25 Leave_PROTON + 0.25 Leave_Pi + 0.25 Root_ADP + Root_ARG + 0.25 Root_PROTON + 0.25 Root_Pi  (cytosol)

695. TSR_L-ASPARTATE
   0.25 Leave_ATP + Leave_L-ASPARTATE + 0.25 Root_ATP => 0.25 Leave_ADP + 0.25 Leave_PROTON + 0.25 Leave_Pi + 0.25 Root_ADP + Root_L-ASPARTATE + 0.25 Root_PROTON + 0.25 Root_Pi  (cytosol)

696. TRS_SULFATE
   0.25 Leave_ATP + 0.25 Root_ATP + Root_SULFATE => 0.25 Leave_ADP + 0.25 Leave_PROTON + 0.25 Leave_Pi + Leave_SULFATE + 0.25 Root_ADP + 0.25 Root_PROTON + 0.25 Root_Pi  (cytosol)

697. TRS_MG+2
   0.25 Leave_ATP + 0.25 Root_ATP + Root_MG+2 => 0.25 Leave_ADP + Leave_MG+2 + 0.25 Leave_PROTON + 0.25 Leave_Pi + 0.25 Root_ADP + 0.25 Root_PROTON + 0.25 Root_Pi  (cytosol)

698. TSR_SER
   0.25 Leave_ATP + Leave_SER + 0.25 Root_ATP => 0.25 Leave_ADP + 0.25 Leave_PROTON + 0.25 Leave_Pi + 0.25 Root_ADP + 0.25 Root_PROTON + 0.25 Root_Pi + Root_SER  (cytosol)

699. Root R RXN-15125 c (Root_MNXR104344_c)
   Root_SER => Root_2-AMINOACRYLATE + Root_PROTON + Root_WATER  (cytosol)
   Genes: Root_GN7V-64301 or Root_GN7V-57026

700. Root R RXN-15124 c (Root_MNXR114400_c)
   Root_2-AMINOACRYLATE => Root_CPD-16015  (cytosol)

701. Root R SERINE-O-ACETTRAN-RXN c (Root_MNXR104275_c)
   Root_ACETYL-COA + Root_SER => Root_ACETYLSERINE + Root_CO-A  (cytosol)
   Genes: Root_GN7V-44308 or Root_GN7V-44907 or Root_GN7V-51161 or Root_GN7V-52357 or Root_GN7V-53129 or Root_GN7V-54891 or Root_GN7V-55149 or Root_GN7V-57443 or Root_GN7V-62125 or Root_GN7V-63283 or Root_GN7V-63617 or Root_GN7V-63880

702. Root R ACSERLY-RXN c (Root_MNXR97007_c)
   Root_ACETYLSERINE + Root_HS => Root_ACET + Root_CYS + Root_PROTON  (cytosol)
   Genes: Root_GN7V-50667 or Root_GN7V-42479 or Root_GN7V-51730 or Root_GN7V-63511 or Root_GN7V-57535 or Root_GN7V-44668 or Root_GN7V-56155 or Root_GN7V-49692 or Root_GN7V-42488 or Root_GN7V-63010 or Root_GN7V-52588 or Root_GN7V-63498 or Root_GN7V-47216 or Root_GN7V-42587 or Root_GN7V-47574 or Root_GN7V-54571 or Root_GN7V-56201 or Root_GN7V-48837 or Root_GN7V-58988

703. TSR_GLY
   0.25 Leave_ATP + Leave_GLY + 0.25 Root_ATP => 0.25 Leave_ADP + 0.25 Leave_PROTON + 0.25 Leave_Pi + 0.25 Root_ADP + Root_GLY + 0.25 Root_PROTON + 0.25 Root_Pi  (cytosol)

704. TSR_THR
   0.25 Leave_ATP + Leave_THR + 0.25 Root_ATP => 0.25 Leave_ADP + 0.25 Leave_PROTON + 0.25 Leave_Pi + 0.25 Root_ADP + 0.25 Root_PROTON + 0.25 Root_Pi + Root_THR  (cytosol)

705. TSR_VAL
   0.25 Leave_ATP + Leave_VAL + 0.25 Root_ATP => 0.25 Leave_ADP + 0.25 Leave_PROTON + 0.25 Leave_Pi + 0.25 Root_ADP + 0.25 Root_PROTON + 0.25 Root_Pi + Root_VAL  (cytosol)

706. TSR_ILE
   0.25 Leave_ATP + Leave_ILE + 0.25 Root_ATP => 0.25 Leave_ADP + 0.25 Leave_PROTON + 0.25 Leave_Pi + 0.25 Root_ADP + Root_ILE + 0.25 Root_PROTON + 0.25 Root_Pi  (cytosol)

707. TSR_LEU
   0.25 Leave_ATP + Leave_LEU + 0.25 Root_ATP => 0.25 Leave_ADP + 0.25 Leave_PROTON + 0.25 Leave_Pi + 0.25 Root_ADP + Root_LEU + 0.25 Root_PROTON + 0.25 Root_Pi  (cytosol)

708. TSR_LYS
   0.25 Leave_ATP + Leave_LYS + 0.25 Root_ATP => 0.25 Leave_ADP + 0.25 Leave_PROTON + 0.25 Leave_Pi + 0.25 Root_ADP + Root_LYS + 0.25 Root_PROTON + 0.25 Root_Pi  (cytosol)

709. TSR_HIS
   0.25 Leave_ATP + Leave_HIS + 0.25 Root_ATP => 0.25 Leave_ADP + 0.25 Leave_PROTON + 0.25 Leave_Pi + 0.25 Root_ADP + Root_HIS + 0.25 Root_PROTON + 0.25 Root_Pi  (cytosol)

710. Root R MANNKIN-RXN c (Root_MNXR152968_c)
   Root_ATP + Root_D-mannopyranose => Root_ADP + Root_MANNOSE-6P + Root_PROTON  (cytosol)
   Genes: Root_GN7V-43253 or Root_GN7V-57088 or Root_GN7V-49822 or Root_GN7V-41644

711. Root R PHOSMANMUT-RXN c (Root_MNXR145704_c)
   Root_MANNOSE-6P => Root_MANNOSE-1P  (cytosol)
   Genes: Root_GN7V-42682 or Root_GN7V-54652 or Root_GN7V-42395 or Root_GN7V-60768 or Root_GN7V-63967

712. Root R MEVALONATE-KINASE-RXN c (Root_MNXR145601_c)
   Root_ATP + Root_MEVALONATE => Root_ADP + Root_CPD-499 + Root_PROTON  (cytosol)
   Genes: Root_GN7V-55251 or Root_GN7V-59296

713. Root R Mg tx (Root_Mg_tx)
   0.25 Root_ATP => 0.25 Root_ADP + Root_MG+2 + 0.25 Root_PROTON + 0.25 Root_Pi  (cytosol)

714. Root R NH4 tx (Root_NH4_tx)
   0.25 Root_ATP => 0.25 Root_ADP + Root_AMMONIUM + 0.25 Root_PROTON + 0.25 Root_Pi  (cytosol) Closed in the default model.

715. Root R PANTOTHENATE-KIN-RXN c (Root_MNXR103050_c)
   Root_ATP + Root_PANTOTHENATE => Root_4-P-PANTOTHENATE + Root_ADP + Root_PROTON  (cytosol)
   Genes: Root_GN7V-45423 or Root_GN7V-46648 or Root_GN7V-48213 or Root_GN7V-48430 or Root_GN7V-48786 or Root_GN7V-50285 or Root_GN7V-50961 or Root_GN7V-58808 or Root_GN7V-59196

716. Root R PNKIN-RXN c (Root_MNXR103362_c)
   Root_ATP + Root_PYRIDOXINE => Root_ADP + Root_PROTON + Root_PYRIDOXINE-5P  (cytosol)
   Genes: Root_GN7V-42051 or Root_GN7V-57000

717. Root R PNPOXI-RXN c (Root_MNXR102438_c)
   Root_OXYGEN-MOLECULE + Root_PYRIDOXINE-5P => Root_HYDROGEN-PEROXIDE + Root PYRIDOXAL PHOSPHATE  (cytosol)
   Genes: Root_GN7V-65459 or Root_GN7V-66152 or Root_GN7V-51722

718. Root R PRPPSYN-RXN c (Root_MNXR146142_c)
   Root_ATP + Root_RIBOSE-5P => Root_AMP + Root_PROTON + Root_PRPP  (cytosol)
   Genes: Root_GN7V-40519 or Root_GN7V-40545 or Root_GN7V-41199 or Root_GN7V-42011 or Root_GN7V-49448 or Root_GN7V-52088 or Root_GN7V-56598 or Root_GN7V-61153

719. Root R Pi tx (Root_Pi_tx)
   0.25 Root_ATP => 0.25 Root_ADP + 0.25 Root_PROTON + 1.25 Root_Pi  (cytosol)

720. Root R RXN-12002 c (Root_MNXR105118_c)
   Root_ATP + Root_UMP => Root_ADP + Root_UDP  (cytosol)
   Genes: Root_GN7V-57478 or Root_GN7V-53822 or Root_GN7V-64854 or Root_GN7V-65695 or Root_GN7V-40717 or Root_GN7V-45173 or Root_GN7V-46606 or Root_GN7V-51778 or Root_GN7V-54241 or Root_GN7V-54701 or Root_GN7V-57850 or Root_GN7V-61518

721. Root R RXN-1685 c (Root_RXN-1685_c)
   Root_ALPHA-GLUCOSE + Root_ATP => Root_ADP + Root_ALPHA-GLC-6-P + Root_PROTON  (cytosol)

722. Root R URIDINEKIN-RXN c (Root_MNXR105162_c)
   Root_ATP + Root_URIDINE => Root_ADP + Root_PROTON + Root_UMP  (cytosol)
   Genes: Root_GN7V-63635 or Root_GN7V-52699 or Root_GN7V-47017 or Root_GN7V-49186 or Root_GN7V-58870 or Root_GN7V-47528 or Root_GN7V-47502 or Root_GN7V-53561 or Root_GN7V-46864 or Root_GN7V-52110 or Root_GN7V-63915 or Root_GN7V-63396 or Root_GN7V-64050 or Root_GN7V-40850 or Root_GN7V-58923 or Root_GN7V-64660 or Root_GN7V-65041 or Root_GN7V-65555 or Root_GN7V-66031 or Root_GN7V-66545 or Root_GN7V-66851

723. Root R RXN-13408 c (Root_RXN-13408_c)
   Root_MAL + Root_NAD => Root_NADH + Root OXALACETIC ACID + Root_PROTON  (cytosol)
   Genes: Root_GN7V-43515 or Root_GN7V-64411

724. Root R 2.4.1.67-RXN c (Root_MNXR145125_c)
   Root_CPD-1099 + Root_CPD-458 => Root_CPD-170 + Root_MYO-INOSITOL  (cytosol)
   Genes: Root_GN7V-51278

725. Leave R KETOHEXOKINASE-RXN c (Leave_MNXR145339_c)
   Leave_ATP + Leave_BETA-D-FRUCTOSE => Leave_ADP + Leave_FRU1P + Leave_PROTON  (cytosol)
   Genes: Leave_GN7V-64739

726. Leave R RXN0-5186 c (Leave_MNXR123214_c)
   Leave_FRU1P + Leave_WATER => Leave_BETA-D-FRUCTOSE + Leave_Pi  (cytosol)
   Genes: Leave_GN7V-65526 or Leave_GN7V-66495 or Leave_GN7V-67124 or Leave_GN7V-67212

727. Leave R RXN-1685 c (Leave_RXN-1685_c)
   Leave_ALPHA-GLUCOSE + Leave_ATP => Leave_ADP + Leave_ALPHA-GLC-6-P + Leave_PROTON  (cytosol)

728. Leave R GLUCOSE-6-PHOSPHATE-1-EPIMERASE-RXN c (Leave_MNXR153714_c)
   Leave_ALPHA-GLC-6-P <=> Leave_GLC-6-P  (cytosol)
   Genes: Leave_GN7V-64688 or Leave_GN7V-64791 or Leave_GN7V-65614 or Leave_GN7V-42137 or Leave_GN7V-42636 or Leave_GN7V-43451 or Leave_GN7V-43818 or Leave_GN7V-48477 or Leave_GN7V-51142 or Leave_GN7V-53247 or Leave_GN7V-54964 or Leave_GN7V-55315 or Leave_GN7V-56609 or Leave_GN7V-57634 or Leave_GN7V-62995

729. Leave R PHOSPHOGLUCMUT-RXN c (Leave_MNXR145962_c)
   Leave_GLC-1-P <=> Leave_GLC-6-P  (cytosol)
   Genes: Leave_GN7V-50206 or Leave_GN7V-55679

730. Leave R RXN-4704 c (Leave_MNXR121739_c)
   Leave_CPD-4564 + Leave_WATER => Leave_CPD-4563 + Leave_MALONATE + Leave_PROTON  (cytosol)

731. Leave R RXN-9015 c (Leave_MNXR146094_c)
   Leave_OXYGEN-MOLECULE + Leave_SPERMINE + Leave_WATER => Leave_CPD-6082 + Leave_HYDROGEN-PEROXIDE + Leave_SPERMIDINE  (cytosol)
   Genes: Leave_GN7V-46016 or Leave_GN7V-48571 or Leave_GN7V-59372 or Leave_GN7V-59157 or Leave_GN7V-57836 or Leave_GN7V-49764 or Leave_GN7V-53025 or Leave_GN7V-60367 or Leave_GN7V-43756 or Leave_GN7V-41254 or Leave_GN7V-56338 or Leave_GN7V-59659 or Leave_GN7V-47911 or Leave_GN7V-64417 or Leave_GN7V-57491 or Leave_GN7V-58466 or Leave_GN7V-40510 or Leave_GN7V-60836 or Leave_GN7V-53484 or Leave_GN7V-44932 or Leave_GN7V-60976 or Leave_GN7V-62231

732. Leave R SPERMINE-SYNTHASE-RXN c (Leave_MNXR96042_c)
   Leave_S-ADENOSYLMETHIONINAMINE + Leave_SPERMIDINE => Leave_5-METHYLTHIOADENOSINE + Leave_PROTON + Leave_SPERMINE  (cytosol)
   Genes: Leave_GN7V-58551 or Leave_GN7V-63457 or Leave_GN7V-51158 or Leave_GN7V-59795 or Leave_GN7V-56283 or Leave_GN7V-66068

733. Leave R RXN-9629 c (Leave_MNXR103462_c)
   Leave_CPD-9965 + Leave_WATER => Leave ARACHIDIC ACID + Leave_CO-A + Leave_PROTON  (cytosol)

734. Leave R RXN0-5001 c (Leave_RXN0-5001_c)
   Leave_WATER + Leave_XYLAN => Leave_D-Xylopyranose  (cytosol)
   Genes: Leave_GN7V-50077 or Leave_GN7V-49676 or Leave_GN7V-47116

735. Leave R RXN0-5185 c (Leave_MNXR123213_c)
   Leave_CPD-2961 + Leave_WATER => Leave_GLUCONATE + Leave_Pi  (cytosol)
   Genes: Leave_GN7V-49321 or Leave_GN7V-43544 or Leave_GN7V-42958 or Leave_GN7V-42150 or Leave_GN7V-46716 or Leave_GN7V-58640

736. Leave R GLUCONOKIN-RXN c (Leave_MNXR100390_c)
   Leave_ATP + Leave_GLUCONATE => Leave_ADP + Leave_CPD-2961 + Leave_PROTON  (cytosol)
   Genes: Leave_GN7V-65760 or Leave_GN7V-66121 or Leave_GN7V-40802 or Leave_GN7V-60001

737. Leave R RXN0-901 c (Leave_MNXR146739_c)
   Leave_NAD + Leave_WATER + Leave_XANTHINE => Leave_NADH + Leave_PROTON + Leave_URATE  (cytosol)
   Genes: Leave_GN7V-50741 or Leave_GN7V-55842 or Leave_GN7V-65339

738. Leave R URICASE c (Leave_URICASE_c)
   Leave_OXYGEN-MOLECULE + Leave_URATE + 2 Leave_WATER => Leave_CARBON-DIOXIDE + Leave_HYDROGEN-PEROXIDE + Leave_S-ALLANTOIN  (cytosol)

739. Leave R RXN66-3 c (Leave_MNXR95749_c)
   Leave_ACETALD + Leave_NAD + Leave_WATER => Leave_ACET + Leave_NADH + 2 Leave_PROTON  (cytosol)
   Genes: Leave_GN7V-61820 or Leave_GN7V-52123 or Leave_GN7V-51587 or Leave_GN7V-51236 or Leave_GN7V-44597 or Leave_GN7V-60209 or Leave_GN7V-61964 or Leave_GN7V-49137 or Leave_GN7V-43049

740. Leave R S-ADENMETSYN-RXN c (Leave_MNXR101407_c)
   Leave_ATP + Leave_MET + Leave_WATER => Leave_PPI + Leave_Pi + Leave_S-ADENOSYLMETHIONINE  (cytosol)
   Genes: Leave_GN7V-62775 or Leave_GN7V-59454 or Leave_GN7V-52426 or Leave_GN7V-42084 or Leave_GN7V-62538 or Leave_GN7V-56152 or Leave_GN7V-58549 or Leave_GN7V-48603 or Leave_GN7V-60338 or Leave_GN7V-52739 or Leave_GN7V-54380 or Leave_GN7V-60432

741. Leave R RXN-1104 c (Leave_MNXR108123_c)
   Leave_CPD-676 + Leave_S-ADENOSYLMETHIONINE => Leave_ADENOSYL-HOMO-CYS + Leave_FERULIC-ACID + Leave_PROTON  (cytosol)
   Genes: Leave_GN7V-52298 or Leave_GN7V-57677 or Leave_GN7V-51392 or Leave_GN7V-49472 or Leave_GN7V-59056 or Leave_GN7V-61268 or Leave_GN7V-49149 or Leave_GN7V-52711 or Leave_GN7V-47516 or Leave_GN7V-62489 or Leave_GN7V-63765 or Leave_GN7V-61761 or Leave_GN7V-49716 or Leave_GN7V-60969 or Leave_GN7V-56670

742. Leave R RXN-1143 c (Leave_MNXR110363_c)
   Leave_5-HYDROXY-CONIFERALDEHYDE + Leave_S-ADENOSYLMETHIONINE => Leave_ADENOSYL-HOMO-CYS + Leave_PROTON + Leave_SINAPALDEHYDE  (cytosol)

743. Leave R UGD-RXN c (Leave_MNXR152121_c)
   Leave_CPD-12575 + 2 Leave_NAD + Leave_WATER => 2 Leave_NADH + 3 Leave_PROTON + Leave_UDP-GLUCURONATE  (cytosol)
   Genes: Leave_GN7V-43260 or Leave_GN7V-43574 or Leave_GN7V-44081 or Leave_GN7V-44993 or Leave_GN7V-48422 or Leave_GN7V-51057 or Leave_GN7V-56065 or Leave_GN7V-56393 or Leave_GN7V-58857 or Leave_GN7V-61925

744. Leave R UDP-GLUCURONATE-4-EPIMERASE-RXN c (Leave_MNXR105084_c)
   Leave_UDP-GLUCURONATE => Leave_UDP-D-GALACTURONATE  (cytosol)
   Genes: Leave_GN7V-44136 or Leave_GN7V-44440 or Leave_GN7V-46986 or Leave_GN7V-48449 or Leave_GN7V-50963 or Leave_GN7V-54147 or Leave_GN7V-54528 or Leave_GN7V-55151 or Leave_GN7V-57175 or Leave_GN7V-59747 or Leave_GN7V-62832

745. Leave R URUR-RXN c (Leave_MNXR109676_c)
   Leave_CPD0-2298 + Leave_WATER => Leave_AMMONIUM + Leave_CPD-1091  (cytosol)
   Genes: Leave_GN7V-54172 or Leave_GN7V-59359

746. Leave R Verbascose-Degradation c (Leave_Verbascose-Degradation_c)
   Leave_CPD-8065 + Leave_WATER => Leave_ALPHA-D-GALACTOSE + Leave_CPD-170  (cytosol)

747. Leave R RXN-8286 c (Leave_MNXR122224_c)
   2 Leave_CPD-170 => Leave_CPD-1099 + Leave_CPD-8065  (cytosol)
   Genes: Leave_GN7V-57784 or Leave_GN7V-55092 or Leave_GN7V-53731 or Leave_GN7V-42003

748. Leave R RXN-8287 c (Leave_MNXR122225_c)
   2 Leave_CPD-1099 => Leave_CPD-170 + Leave_SUCROSE  (cytosol)
   Genes: Leave_GN7V-57784 or Leave_GN7V-55092 or Leave_GN7V-53731 or Leave_GN7V-42003

749. Leave R GALACTOKIN-RXN c (Leave_MNXR153743_c)
   Leave_ALPHA-D-GALACTOSE + Leave_ATP => Leave_ADP + Leave_GALACTOSE-1P + Leave_PROTON  (cytosol)
   Genes: Leave_GN7V-56430 or Leave_GN7V-58281 or Leave_GN7V-58897

750. Leave R GALACTURIDYLYLTRANS-RXN c (Leave_MNXR152269_c)
   Leave_CPD-12575 + Leave_GALACTOSE-1P => Leave_CPD-14553 + Leave_GLC-1-P  (cytosol)

751. Leave R RXN4FS-13 c (Leave_MNXR123655_c)
   Leave_GDP-L-GALACTOSE + Leave_GLC-1-P => Leave_CPDQT-4 + Leave_GDP-D-GLUCOSE  (cytosol)
   Genes: Leave_GN7V-42813 or Leave_GN7V-60188 or Leave_GN7V-53871 or Leave_GN7V-53190

752. Leave R CELLULOSE-SYNTHASE-GDP-FORMING-RXN c (Leave_CELLULOSE-SYNTHASE-GDP-FORMING-RXN_c)
   Leave_GDP-D-GLUCOSE => Leave_CELLULOSE + Leave_GDP + Leave_PROTON  (cytosol)
   Genes: Leave_GN7V-51037 or Leave_GN7V-62964 or Leave_GN7V-47877 or Leave_GN7V-57979 or Leave_GN7V-41012 or Leave_GN7V-46950

753. TSR_CELLULOSE
   0.25 Leave_ATP + Leave_CELLULOSE + 0.25 Root_ATP => 0.25 Leave_ADP + 0.25 Leave_PROTON + 0.25 Leave_Pi + 0.25 Root_ADP + Root_CELLULOSE + 0.25 Root_PROTON + 0.25 Root_Pi  (cytosol)

754. Leave R RXN4FS-14 c (Leave_MNXR123656_c)
   Leave_GDP-D-GLUCOSE <=> Leave_GDP-MANNOSE  (cytosol)

755. Leave R RXN-1882 c (Leave_MNXR147099_c)
   Leave_GDP-MANNOSE <=> Leave_GDP-L-GALACTOSE  (cytosol)
   Genes: Leave_GN7V-41117 or Leave_GN7V-48922 or Leave_GN7V-53540 or Leave_GN7V-54869 or Leave_GN7V-61321

756. Leave R RXN-7772 c (Leave_MNXR150032_c)
   Leave_CPD-7078 <=> Leave_GDP-L-GALACTOSE  (cytosol)
   Genes: Leave_GN7V-61321 or Leave_GN7V-48922 or Leave_GN7V-54869 or Leave_GN7V-53540 or Leave_GN7V-41117

757. Leave R RXN4FS-12 c (Leave_MNXR151377_c)
   Leave_GDP-L-GALACTOSE + Leave_MANNOSE-1P => Leave_CPDQT-4 + Leave_GDP-MANNOSE  (cytosol)
   Genes: Leave_GN7V-42813 or Leave_GN7V-60188 or Leave_GN7V-53871 or Leave_GN7V-53190

758. Leave R RXN-7771 c (Leave_MNXR150030_c)
   Leave_GDP-MANNOSE => Leave_CPD-7078  (cytosol)
   Genes: Leave_GN7V-61321 or Leave_GN7V-48922 or Leave_GN7V-54869 or Leave_GN7V-53540 or Leave_GN7V-41117

759. Leave R RXN66-532 c (Leave_RXN66-532_c)
   Leave_GLC-1-P <=> Leave_D-glucopyranose-6-phosphate  (cytosol)
   Genes: Leave_GN7V-46012 or Leave_GN7V-56203 or Leave_GN7V-55052 or Leave_GN7V-42682 or Leave_GN7V-54652 or Leave_GN7V-42395 or Leave_GN7V-59945 or Leave_GN7V-50206 or Leave_GN7V-55679

760. Leave R MYO-INOSITOL-1-PHOSPHATE-SYNTHASE-RXN c (Leave_MNXR145614_c)
   Leave_D-glucopyranose-6-phosphate => Leave_1-L-MYO-INOSITOL-1-P  (cytosol)
   Genes: Leave_GN7V-47587 or Leave_GN7V-55730 or Leave_GN7V-60501 or Leave_GN7V-61214

761. Leave R MNXR152255 (Leave_MNXR152255)
   Leave_UDP-GLUCOSE <=> Leave_CPD-14553  (cytosol)

762. TSR_WATER
   Leave_WATER => Root_WATER  (cytosol)

763. Root R RXN-15348 c (Root_MNXR119302_c)
   Root_HS + Root_OXIDIZED-GLUTATHIONE => Root_CPD-11281 + Root_GLUTATHIONE  (cytosol)

764. Root R RXN-2601 c (Root_MNXR111071_c)
   Root_P-COUMAROYL-COA + Root_QUINATE => Root_4-COUMAROYLQUINATE + Root_CO-A  (cytosol)
   Genes: Root_GN7V-64351 or Root_GN7V-53575 or Root_GN7V-64695 or Root_GN7V-65910 or Root_GN7V-66526

765. Root R UDP-GLUCOSE-46-DEHYDRATASE-RXN c (Root_MNXR152275_c)
   Root_CPD-12575 => Root_CPD-663 + Root_WATER  (cytosol)
   Genes: Root_GN7V-58243 or Root_GN7V-51777 or Root_GN7V-51058 or Root_GN7V-44821 or Root_GN7V-62664 or Root_GN7V-61287 or Root_GN7V-43432 or Root_GN7V-52732 or Root_GN7V-57008

766. Root R RXN-15513 c (Root_MNXR102547_c)
   Root_2-PG <=> Root_G3P  (cytosol)
   Genes: Root_GN7V-53740 or Root_GN7V-64313 or Root_GN7V-57453 or Root_GN7V-52938 or Root_GN7V-59827 or Root_GN7V-47764 or Root_GN7V-47034 or Root_GN7V-62483 or Root_GN7V-41742 or Root_GN7V-64842 or Root_GN7V-66208

767. Leave R 5.3.1.23-RXN c (Leave_MNXR101759_c)
   Leave_CPD-444 => Leave_CPD-1063  (cytosol)
   Genes: Leave_GN7V-53707 or Leave_GN7V-54491

768. Leave R R145-RXN c (Leave_MNXR125830_c)
   Leave_CPD-1063 => Leave_CPD-8999 + Leave_WATER  (cytosol)
   Genes: Leave_GN7V-63574 or Leave_GN7V-47253 or Leave_GN7V-59159 or Leave_GN7V-65325 or Leave_GN7V-67186

769. Leave R ADENPRIBOSYLTRAN-RXN c (Leave_MNXR95482_c)
   Leave_ADENINE + Leave_PRPP => Leave_AMP + Leave_PPI  (cytosol)
   Genes: Leave_GN7V-58410 or Leave_GN7V-58369 or Leave_GN7V-57701 or Leave_GN7V-63208 or Leave_GN7V-44091 or Leave_GN7V-61966 or Leave_GN7V-46845 or Leave_GN7V-60599 or Leave_GN7V-59032 or Leave_GN7V-59403 or Leave_GN7V-41294 or Leave_GN7V-65785 or Leave_GN7V-65867 or Leave_GN7V-67018

770. Leave R OHMETPYRKIN-RXN c (Leave_MNXR100664_c)
   Leave_ATP + Leave_HMP => Leave_ADP + Leave_AMINO-HYDROXYMETHYL-METHYL-PYR-P + Leave_PROTON  (cytosol)
   Genes: Leave_GN7V-63291 or Leave_GN7V-44814

771. Leave R PYRIMSYN3-RXN c (Leave_MNXR103045_c)
   Leave_AMINO-HYDROXYMETHYL-METHYL-PYR-P + Leave_ATP => Leave_ADP + Leave_AMINO-HYDROXYMETHYL-METHYLPYRIMIDINE-PP  (cytosol)
   Genes: Leave_GN7V-63291 or Leave_GN7V-44814

772. Leave R THIAZOLSYN3-RXN c (Leave_MNXR100611_c)
   Leave_ATP + Leave_THZ => Leave_ADP + Leave_PROTON + Leave_THZ-P  (cytosol)
   Genes: Leave_GN7V-50922

773. Leave R DUDPKIN-RXN c (Leave_MNXR101938_c)
   Leave_ATP + Leave_DUDP => Leave_ADP + Leave_DUTP  (cytosol)
   Genes: Leave_GN7V-45814 or Leave_GN7V-63860

774. Leave R PNPOXI-RXN c (Leave_MNXR102438_c)
   Leave_OXYGEN-MOLECULE + Leave_PYRIDOXINE-5P => Leave_HYDROGEN-PEROXIDE + Leave PYRIDOXAL PHOSPHATE  (cytosol)
   Genes: Leave_GN7V-65459 or Leave_GN7V-66152 or Leave_GN7V-51722

775. Leave R R147-RXN c (Leave_MNXR95227_c)
   Leave_CPD-85 + Leave_OXYGEN-MOLECULE => Leave_CPD-479 + Leave_FORMATE + Leave_PROTON  (cytosol)
   Genes: Leave_GN7V-58414 or Leave_GN7V-62057 or Leave_GN7V-43457 or Leave_GN7V-46096 or Leave_GN7V-53498

776. Leave R F16ALDOLASE-RXN c (Leave_MNXR153520_c)
   Leave_FRUCTOSE-16-DIPHOSPHATE <=> Leave_DIHYDROXY-ACETONE-PHOSPHATE + Leave_GAP  (cytosol)
   Genes: Leave_GN7V-64230 or Leave_GN7V-58287 or Leave_GN7V-51992 or Leave_GN7V-61737 or Leave_GN7V-51502 or Leave_GN7V-56214 or Leave_GN7V-58257 or Leave_GN7V-50120 or Leave_GN7V-55582 or Leave_GN7V-48939 or Leave_GN7V-48629 or Leave_GN7V-52776 or Leave_GN7V-44396 or Leave_GN7V-52823 or Leave_GN7V-40724

777. Leave R TRIOSEPISOMERIZATION-RXN c (Leave_MNXR146574_c)
   Leave_GAP <=> Leave_DIHYDROXY-ACETONE-PHOSPHATE  (cytosol)
   Genes: Leave_GN7V-41195 or Leave_GN7V-43566 or Leave_GN7V-43698 or Leave_GN7V-44268 or Leave_GN7V-44948 or Leave_GN7V-49009

778. TSR_FRUCTOSE-16-DIPHOSPHATE
   0.25 Leave_ATP + Leave_FRUCTOSE-16-DIPHOSPHATE + 0.25 Root_ATP => 0.25 Leave_ADP + 0.25 Leave_PROTON + 0.25 Leave_Pi + 0.25 Root_ADP + Root_FRUCTOSE-16-DIPHOSPHATE + 0.25 Root_PROTON + 0.25 Root_Pi  (cytosol)

779. Leave R RIB5PISOM-RXN c (Leave_MNXR146354_c)
   Leave_RIBOSE-5P <=> Leave_RIBULOSE-5P  (cytosol)
   Genes: Leave_GN7V-65029 or Leave_GN7V-65221 or Leave_GN7V-65586 or Leave_GN7V-44832 or Leave_GN7V-49691 or Leave_GN7V-49897 or Leave_GN7V-51962 or Leave_GN7V-57111

780. Leave R RIBULP3EPIM-RXN c (Leave_MNXR104083_c)
   Leave_RIBULOSE-5P <=> Leave_XYLULOSE-5-PHOSPHATE  (cytosol)
   Genes: Leave_GN7V-41309 or Leave_GN7V-41776 or Leave_GN7V-44965 or Leave_GN7V-61836

781. Leave R L-ARABINOKINASE-RXN c (Leave_MNXR116000_c)
   Leave_ATP + Leave_L-ARABINOSE => Leave_ADP + Leave_CPD-1825 + Leave_PROTON  (cytosol)
   Genes: Leave_GN7V-41944 or Leave_GN7V-56473

782. Leave R MANNKIN-RXN c (Leave_MNXR152968_c)
   Leave_ATP + Leave_D-mannopyranose => Leave_ADP + Leave_MANNOSE-6P + Leave_PROTON  (cytosol)
   Genes: Leave_GN7V-43253 or Leave_GN7V-57088 or Leave_GN7V-49822 or Leave_GN7V-41644

783. Leave R PHOSMANMUT-RXN c (Leave_MNXR145704_c)
   Leave_MANNOSE-6P => Leave_MANNOSE-1P  (cytosol)
   Genes: Leave_GN7V-42682 or Leave_GN7V-54652 or Leave_GN7V-42395 or Leave_GN7V-60768 or Leave_GN7V-63967

784. Leave R MEVALONATE-KINASE-RXN c (Leave_MNXR145601_c)
   Leave_ATP + Leave_MEVALONATE => Leave_ADP + Leave_CPD-499 + Leave_PROTON  (cytosol)
   Genes: Leave_GN7V-55251 or Leave_GN7V-59296

785. Leave R PANTOTHENATE-KIN-RXN c (Leave_MNXR103050_c)
   Leave_ATP + Leave_PANTOTHENATE => Leave_4-P-PANTOTHENATE + Leave_ADP + Leave_PROTON  (cytosol)
   Genes: Leave_GN7V-45423 or Leave_GN7V-46648 or Leave_GN7V-48213 or Leave_GN7V-48430 or Leave_GN7V-48786 or Leave_GN7V-50285 or Leave_GN7V-50961 or Leave_GN7V-58808 or Leave_GN7V-59196

786. Leave R PNKIN-RXN c (Leave_MNXR103362_c)
   Leave_ATP + Leave_PYRIDOXINE => Leave_ADP + Leave_PROTON + Leave_PYRIDOXINE-5P  (cytosol)
   Genes: Leave_GN7V-42051 or Leave_GN7V-57000

787. Leave R PRPPSYN-RXN c (Leave_MNXR146142_c)
   Leave_ATP + Leave_RIBOSE-5P => Leave_AMP + Leave_PROTON + Leave_PRPP  (cytosol)
   Genes: Leave_GN7V-40519 or Leave_GN7V-40545 or Leave_GN7V-41199 or Leave_GN7V-42011 or Leave_GN7V-49448 or Leave_GN7V-52088 or Leave_GN7V-56598 or Leave_GN7V-61153

788. Leave R TYROSINE--TRNA-LIGASE-RXN c (Leave_MNXR124080_c)
   Leave_ATP + Leave_TYR-tRNAs + Leave_TYR => Leave_AMP + Leave_Charged-TYR-tRNAs + Leave_PPI  (cytosol)
   Genes: Leave_GN7V-44563 or Leave_GN7V-48437 or Leave_GN7V-52011 or Leave_GN7V-53270 or Leave_GN7V-58980

789. Leave R RXN-15348 c (Leave_MNXR119302_c)
   Leave_HS + Leave_OXIDIZED-GLUTATHIONE => Leave_CPD-11281 + Leave_GLUTATHIONE  (cytosol)

790. Leave R PEPCARBOX-RXN c (Leave_MNXR116110_c)
   Leave_HCO3 + Leave_PHOSPHO-ENOL-PYRUVATE => Leave OXALACETIC ACID + Leave_Pi  (cytosol)
   Genes: Leave_GN7V-40511 or Leave_GN7V-42875 or Leave_GN7V-42956 or Leave_GN7V-42981 or Leave_GN7V-44774 or Leave_GN7V-46591 or Leave_GN7V-48672 or Leave_GN7V-49116 or Leave_GN7V-53580 or Leave_GN7V-54362 or Leave_GN7V-55737 or Leave_GN7V-57825 or Leave_GN7V-60296 or Leave_GN7V-60392 or Leave_GN7V-61034 or Leave_GN7V-63575

791. Leave R RXN-2601 c (Leave_MNXR111071_c)
   Leave_P-COUMAROYL-COA + Leave_QUINATE => Leave_4-COUMAROYLQUINATE + Leave_CO-A  (cytosol)
   Genes: Leave_GN7V-64351 or Leave_GN7V-53575 or Leave_GN7V-64695 or Leave_GN7V-65910 or Leave_GN7V-66526

792. Leave R UDP-GLUCOSE-46-DEHYDRATASE-RXN c (Leave_MNXR152275_c)
   Leave_CPD-12575 => Leave_CPD-663 + Leave_WATER  (cytosol)
   Genes: Leave_GN7V-58243 or Leave_GN7V-51777 or Leave_GN7V-51058 or Leave_GN7V-44821 or Leave_GN7V-62664 or Leave_GN7V-61287 or Leave_GN7V-43432 or Leave_GN7V-52732 or Leave_GN7V-57008

793. Leave R RXN-15513 c (Leave_MNXR102547b_c)
   Leave_2-PG <=> Leave_G3P  (cytosol)
   Genes: Leave_GN7V-53740 or Leave_GN7V-64313 or Leave_GN7V-57453 or Leave_GN7V-52938 or Leave_GN7V-59827 or Leave_GN7V-47764 or Leave_GN7V-47034 or Leave_GN7V-62483 or Leave_GN7V-41742 or Leave_GN7V-64842 or Leave_GN7V-66208

794. Leave R ADENYL-KIN-RXN p (Leave_MNXR95450_p)
   Leave_AMP + Leave_ATP => 2 Leave_ADP  (compartment p)
   Genes: Leave_GN7V-66511 or Leave_GN7V-42186 or Leave_GN7V-42576 or Leave_GN7V-43034 or Leave_GN7V-43101 or Leave_GN7V-43222 or Leave_GN7V-45076 or Leave_GN7V-46322 or Leave_GN7V-46627 or Leave_GN7V-47378 or Leave_GN7V-47649 or Leave_GN7V-47889 or Leave_GN7V-56104 or Leave_GN7V-58443 or Leave_GN7V-58456 or Leave_GN7V-60018 or Leave_GN7V-62314 or Leave_GN7V-63430 or Leave_GN7V-63706 or Leave_GN7V-64152

795. Leave R CDPKIN-RXN p (Leave_MNXR101936_p)
   Leave_ATP + Leave_CDP <=> Leave_ADP + Leave_CTP  (compartment p)
   Genes: Leave_GN7V-52215 or Leave_GN7V-45814 or Leave_GN7V-63860 or Leave_GN7V-56959

796. Leave R GDPKIN-RXN p (Leave_MNXR96119_p)
   Leave_ATP + Leave_GDP <=> Leave_ADP + Leave_GTP  (compartment p)
   Genes: Leave_GN7V-52215 or Leave_GN7V-56959

797. Leave R ADENYLOSUCCINATE-SYNTHASE-RXN p (Leave_MNXR95495_p)
   Leave_GTP + Leave_IMP + Leave_L-ASPARTATE => Leave_ADENYLOSUCC + Leave_GDP + 2 Leave_PROTON + Leave_Pi  (compartment p)
   Genes: Leave_GN7V-53115 or Leave_GN7V-56821 or Leave_GN7V-63355

798. Leave R ACETOLACTSYN-RXN p (Leave_MNXR146818_p)
   Leave_PROTON + 2 Leave_PYRUVATE => Leave_2-ACETO-LACTATE + Leave_CARBON-DIOXIDE  (compartment p)
   Genes: Leave_GN7V-57156 or Leave_GN7V-55556 or Leave_GN7V-42859 or Leave_GN7V-57108 or Leave_GN7V-54781 or Leave_GN7V-48566 or Leave_GN7V-48544